Pathway: Biosynthesis of cofactors - Ralstonia solanacearum CFBP2957 (part 1 of 2)
KEGG pathway rsc01240
Organism: Ralstonia solanacearum CFBP2957 (Prokaryotes > Bacteria > Betaproteobacteria > Ralstonia)
Projected from a reference pathway through KEGG orthologs, so not all of it need apply to this organism.
Class: Pathway map

## Heme biosynthesis, plants and bacteria, glutamate => heme (module M00121, complete in this genome)
1. L-Glutamate => L-Glutamyl-tRNA(Glu). tRNA(Glu) + L-Glutamate + ATP <=> L-Glutamyl-tRNA(Glu) + Diphosphate + AMP (R05578, EC 6.1.1.17). Catalysed by glutamyl-tRNA synthetase: gltX (RCFBP_20254).
2. L-Glutamyl-tRNA(Glu) => (S)-4-Amino-5-oxopentanoate. L-Glutamyl-tRNA(Glu) + NADPH + H+ <=> (S)-4-Amino-5-oxopentanoate + tRNA(Glu) + NADP+ (R04109, EC 1.2.1.70). Catalysed by glutamyl-tRNA reductase: hemA (RCFBP_10556).
3. (S)-4-Amino-5-oxopentanoate => 5-Aminolevulinate. 5-Aminolevulinate <=> (S)-4-Amino-5-oxopentanoate (R02272, EC 5.4.3.8). Catalysed by glutamate-1-semialdehyde 2,1-aminomutase: hemL (RCFBP_20750).
4. 5-Aminolevulinate => Porphobilinogen. 2 5-Aminolevulinate <=> Porphobilinogen + 2 H2O (R00036, EC 4.2.1.24). Catalysed by porphobilinogen synthase: hemB (RCFBP_10461).
5. Porphobilinogen => Hydroxymethylbilane. 4 Porphobilinogen + H2O <=> Hydroxymethylbilane + 4 Ammonia (R00084, EC 2.5.1.61). Catalysed by hydroxymethylbilane synthase: hemC (RCFBP_11074).
6. Hydroxymethylbilane => Uroporphyrinogen III. Hydroxymethylbilane <=> Uroporphyrinogen III + H2O (R03165, EC 4.2.1.75). Catalysed by uroporphyrinogen III methyltransferase / synthase: RCFBP_11075.
7. Uroporphyrinogen III => Coproporphyrinogen III. Uroporphyrinogen III <=> Coproporphyrinogen III + 4 CO2 (R03197, EC 4.1.1.37). Catalysed by uroporphyrinogen decarboxylase: hemE (RCFBP_10165).
8. Coproporphyrinogen III => Protoporphyrinogen IX. Coproporphyrinogen III + Oxygen <=> Protoporphyrinogen IX + 2 CO2 + 2 H2O (R03220, EC 1.3.3.3). Catalysed by coproporphyrinogen III oxidase: hemF (RCFBP_11204). Alternatively: Coproporphyrinogen III + 2 S-Adenosyl-L-methionine <=> Protoporphyrinogen IX + 2 CO2 + 2 L-Methionine + 2 5'-Deoxyadenosine (R06895, EC 1.3.98.3). Catalysed by oxygen-independent coproporphyrinogen III oxidase: hemN (RCFBP_10193).
9. Protoporphyrinogen IX => Protoporphyrin. Protoporphyrinogen IX + 3 Acceptor <=> Protoporphyrin + 3 Reduced acceptor (R12605, EC 1.3.99.-). Catalysed by protoporphyrinogen IX oxidase: RCFBP_10710.
10. Protoporphyrin => Heme. Protoporphyrin + Fe2+ <=> Heme + 2 H+ (R00310, EC 4.98.1.1). Catalysed by protoporphyrin/coproporphyrin ferrochelatase: hemH (RCFBP_10804).

## Cobalamin biosynthesis, cobyrinate a,c-diamide => cobalamin (module M00122, complete in this genome)
1. Cob(II)yrinate a,c diamide => Adenosyl cobyrinate a,c diamide. 2 ATP + 2 Cob(II)yrinate a,c diamide + [Reduced NADPH---hemoprotein reductase] <=> 2 Triphosphate + 2 Adenosyl cobyrinate a,c diamide + [Oxidized NADPH---hemoprotein reductase] (R12184, EC 2.5.1.17). Catalysed by cob(I)alamin adenosyltransferase: RCFBP_10784.
2. Adenosyl cobyrinate a,c diamide => Adenosyl cobyrinate hexaamide. Adenosyl cobyrinate a,c diamide + 4 L-Glutamine + 4 ATP + 4 H2O <=> Adenosyl cobyrinate hexaamide + 4 L-Glutamate + 4 Orthophosphate + 4 ADP (R05225, EC 6.3.5.10). Catalysed by adenosylcobyric acid synthase: cobQ (RCFBP_11032).
3. Adenosyl cobyrinate hexaamide => Adenosyl cobinamide. ATP + Adenosyl cobyrinate hexaamide + (R)-1-Aminopropan-2-ol <=> ADP + Orthophosphate + Adenosyl cobinamide (R07302, EC 6.3.1.10). Catalysed by cobalamin biosynthesis protein CobC: cobC (RCFBP_11029); adenosylcobinamide-phosphate synthase: cobD (RCFBP_11030), cobD (RCFBP_20530).
4. Adenosyl cobinamide => Adenosyl cobinamide phosphate. Adenosyl cobinamide + ATP <=> Adenosyl cobinamide phosphate + ADP (R05221, EC 2.7.1.156). Catalysed by adenosylcobinamide kinase / adenosylcobinamide-phosphate guanylyltransferase: cobU (RCFBP_11031). Alternatively: Adenosyl cobinamide + GTP <=> Adenosyl cobinamide phosphate + GDP (R06558, EC 2.7.1.156). Catalysed by adenosylcobinamide kinase / adenosylcobinamide-phosphate guanylyltransferase: cobU.
  Alternative to steps 3-4: Adenosyl cobyrinate hexaamide => Adenosyl cobinamide phosphate. Adenosyl cobyrinate hexaamide + D-1-Aminopropan-2-ol O-phosphate + ATP <=> Adenosyl cobinamide phosphate + ADP + Orthophosphate (R06529, EC 6.3.1.10). Catalysed by cobalamin biosynthesis protein CobC: cobC; adenosylcobinamide-phosphate synthase: cobD.
5. Adenosyl cobinamide phosphate => Adenosine-GDP-cobinamide. Adenosyl cobinamide phosphate + GTP <=> Adenosine-GDP-cobinamide + Diphosphate (R05222, EC 2.7.7.62). Catalysed by adenosylcobinamide kinase / adenosylcobinamide-phosphate guanylyltransferase: cobU.
6. New starting compound: Dimethylbenzimidazole => N1-(5-Phospho-alpha-D-ribosyl)-5,6-dimethylbenzimidazole. Nicotinate D-ribonucleotide + Dimethylbenzimidazole <=> Nicotinate + N1-(5-Phospho-alpha-D-ribosyl)-5,6-dimethylbenzimidazole + H+ (R04148, EC 2.4.2.21). Catalysed by nicotinate-nucleotide--dimethylbenzimidazole phosphoribosyltransferase: cobT (RCFBP_11025).
7. N1-(5-Phospho-alpha-D-ribosyl)-5,6-dimethylbenzimidazole => alpha-Ribazole. N1-(5-Phospho-alpha-D-ribosyl)-5,6-dimethylbenzimidazole + H2O <=> alpha-Ribazole + Orthophosphate (R04594, EC 3.1.3.73). Catalysed by alpha-ribazole phosphatase: RCFBP_11027.
8. Adenosine-GDP-cobinamide + alpha-Ribazole => Cobamide coenzyme. Cobamide coenzyme + GMP <=> Adenosine-GDP-cobinamide + alpha-Ribazole (R05223, EC 2.7.8.26). Catalysed by adenosylcobinamide-GDP ribazoletransferase: cobS (RCFBP_11026).

## Tetrahydrofolate biosynthesis, GTP => THF (module M00126, complete in this genome)
1. GTP => Formamidopyrimidine nucleoside triphosphate. GTP + H2O <=> Formamidopyrimidine nucleoside triphosphate (R00428, EC 3.5.4.16). Catalysed by GTP cyclohydrolase IB: RCFBP_11174.
2. Formamidopyrimidine nucleoside triphosphate => 2,5-Diaminopyrimidine nucleoside triphosphate. Formamidopyrimidine nucleoside triphosphate + H2O <=> 2,5-Diaminopyrimidine nucleoside triphosphate + Formate (R05046, EC 3.5.4.16). Catalysed by GTP cyclohydrolase IB: RCFBP_11174.
3. 2,5-Diaminopyrimidine nucleoside triphosphate <=> 2,5-Diamino-6-(5'-triphosphoryl-3',4'-trihydroxy-2'-oxopentyl)-amino-4-oxopyrimidine (R05048, EC 3.5.4.16). Catalysed by GTP cyclohydrolase IB: RCFBP_11174.
4. 2,5-Diamino-6-(5'-triphosphoryl-3',4'-trihydroxy-2'-oxopentyl)-amino-4-oxopyrimidine => 7,8-Dihydroneopterin 3'-triphosphate. 7,8-Dihydroneopterin 3'-triphosphate + H2O <=> 2,5-Diamino-6-(5'-triphosphoryl-3',4'-trihydroxy-2'-oxopentyl)-amino-4-oxopyrimidine (R04639, EC 3.5.4.16). Catalysed by GTP cyclohydrolase IB: RCFBP_11174.
5. 7,8-Dihydroneopterin 3'-triphosphate => Dihydroneopterin phosphate. 7,8-Dihydroneopterin 3'-triphosphate + H2O <=> Dihydroneopterin phosphate + Diphosphate (R04638, EC 3.6.1.67). Catalysed by dihydroneopterin triphosphate diphosphatase: nudB (RCFBP_21016).
6. Dihydroneopterin phosphate => 7,8-Dihydroneopterin. Reaction R04621. No gene is listed for this step.
  Alternative to steps 5-6: 7,8-Dihydroneopterin 3'-triphosphate => 7,8-Dihydroneopterin. 7,8-Dihydroneopterin 3'-triphosphate + 3 H2O <=> 7,8-Dihydroneopterin + 3 Orthophosphate (R04620, EC 3.1.3.1). Catalysed by alkaline phosphatase: RCFBP_21348, RCFBP_21349.
7. 7,8-Dihydroneopterin => 6-(Hydroxymethyl)-7,8-dihydropterin. 7,8-Dihydroneopterin <=> Glycolaldehyde + 6-(Hydroxymethyl)-7,8-dihydropterin (R03504, EC 4.1.2.25). Catalysed by 7,8-dihydroneopterin aldolase/epimerase/oxygenase: RCFBP_21299.
8. 6-(Hydroxymethyl)-7,8-dihydropterin => 6-Hydroxymethyl-7,8-dihydropterin diphosphate. ATP + 6-(Hydroxymethyl)-7,8-dihydropterin <=> AMP + 6-Hydroxymethyl-7,8-dihydropterin diphosphate (R03503, EC 2.7.6.3). Catalysed by 2-amino-4-hydroxy-6-hydroxymethyldihydropteridine diphosphokinase: folK (RCFBP_10819).
9. From the product of step 7: 6-(Hydroxymethyl)-7,8-dihydropterin => Dihydropteroate. 6-(Hydroxymethyl)-7,8-dihydropterin + 4-Aminobenzoate <=> Dihydropteroate + H2O (R03066, EC 2.5.1.15). Catalysed by dihydropteroate synthase: folP (RCFBP_11506).
10. From the product of step 8: 6-Hydroxymethyl-7,8-dihydropterin diphosphate => Dihydropteroate. 6-Hydroxymethyl-7,8-dihydropterin diphosphate + 4-Aminobenzoate <=> Diphosphate + Dihydropteroate (R03067, EC 2.5.1.15). Catalysed by dihydropteroate synthase: folP.
11. Dihydropteroate => Dihydrofolate. ATP + Dihydropteroate + L-Glutamate <=> ADP + Orthophosphate + Dihydrofolate (R02237, EC 6.3.2.12, 6.3.2.17). Catalysed by dihydrofolate synthase / folylpolyglutamate synthase: folC (RCFBP_11407).
12. Dihydrofolate <=> Tetrahydrofolate. Tetrahydrofolate + NAD+ <=> Dihydrofolate + NADH + H+ (R00936, EC 1.5.1.3). Catalysed by dihydrofolate reductase: folA (RCFBP_20522). Alternatively: Tetrahydrofolate + NADP+ <=> Dihydrofolate + NADPH + H+ (R00939, EC 1.5.1.3). Catalysed by dihydrofolate reductase: folA.

## Pyrimidine ribonucleotide biosynthesis, UMP => UDP/UTP,CDP/CTP (module M00052, complete in this genome)
1. UMP <=> UDP. ATP + UMP <=> ADP + UDP (R00158, EC 2.7.4.22). Catalysed by uridylate kinase: pyrH (RCFBP_20027).
2. UDP <=> UTP. ATP + UDP <=> ADP + UTP (R00156, EC 2.7.4.6). Catalysed by nucleoside-diphosphate kinase: ndk (RCFBP_20222).
3. UTP => CTP. ATP + UTP + Ammonia <=> ADP + Orthophosphate + CTP (R00571, EC 6.3.4.2). Catalysed by CTP synthase: pyrG (RCFBP_20308). Alternatively: ATP + UTP + L-Glutamine + H2O <=> ADP + Orthophosphate + CTP + L-Glutamate (R00573, EC 6.3.4.2). Catalysed by CTP synthase: pyrG.
4. CTP <=> CDP. ATP + CDP <=> ADP + CTP (R00570, EC 2.7.4.6). Catalysed by nucleoside-diphosphate kinase: ndk.

## NAD biosynthesis, aspartate => quinolinate => NAD (module M00115, complete in this genome)
1. L-Aspartate => Iminoaspartate. L-Aspartate + Oxygen <=> Iminoaspartate + Hydrogen peroxide (R00481, EC 1.4.3.16). Catalysed by L-aspartate oxidase: nadB (RCFBP_10979).
2. Iminoaspartate => Quinolinate. Quinolinate + 2 H2O + Orthophosphate <=> Iminoaspartate + Glycerone phosphate (R04292, EC 2.5.1.72). Catalysed by quinolinate synthase: nadA (RCFBP_10977).
3. Quinolinate => Nicotinate D-ribonucleotide. Nicotinate D-ribonucleotide + Diphosphate + CO2 <=> Quinolinate + 5-Phospho-alpha-D-ribose 1-diphosphate (R03348, EC 2.4.2.19). Catalysed by nicotinate-nucleotide pyrophosphorylase (carboxylating): nadC (RCFBP_10978).
4. Nicotinate D-ribonucleotide => Deamino-NAD+. ATP + Nicotinate D-ribonucleotide <=> Diphosphate + Deamino-NAD+ (R03005, EC 2.7.7.18). Catalysed by nicotinate-nucleotide adenylyltransferase: nadD (RCFBP_11203).
5. Deamino-NAD+ => NAD+. ATP + Deamino-NAD+ + L-Glutamine + H2O <=> AMP + Diphosphate + NAD+ + L-Glutamate (R00257, EC 6.3.5.1). Catalysed by NAD+ synthase (glutamine-hydrolysing): RCFBP_11085.

## Pantothenate biosynthesis, valine/L-aspartate => pantothenate (module M00119, complete in this genome)
1. L-Valine <=> 3-Methyl-2-oxobutanoic acid. L-Valine + 2-Oxoglutarate <=> 3-Methyl-2-oxobutanoic acid + L-Glutamate (R01214, EC 2.6.1.42). Catalysed by branched-chain amino acid aminotransferase: ilvE (RCFBP_20907).
2. 3-Methyl-2-oxobutanoic acid => 2-Dehydropantoate. 5,10-Methylenetetrahydrofolate + 3-Methyl-2-oxobutanoic acid + H2O <=> Tetrahydrofolate + 2-Dehydropantoate (R01226, EC 2.1.2.11). Catalysed by 3-methyl-2-oxobutanoate hydroxymethyltransferase: panB (RCFBP_10817).
3. 2-Dehydropantoate => (R)-Pantoate. (R)-Pantoate + NADP+ <=> 2-Dehydropantoate + NADPH + H+ (R02472, EC 1.1.1.169). Catalysed by 2-dehydropantoate 2-reductase: RCFBP_10102.
4. New starting compound: L-Aspartate => beta-Alanine. L-Aspartate <=> beta-Alanine + CO2 (R00489, EC 4.1.1.11). Catalysed by aspartate 1-decarboxylase: panD (RCFBP_10719).
5. (R)-Pantoate + beta-Alanine => Pantothenate. ATP + (R)-Pantoate + beta-Alanine <=> AMP + Diphosphate + Pantothenate (R02473, EC 6.3.2.1). Catalysed by pantoate--beta-alanine ligase: panC (RCFBP_11034).

## Coenzyme A biosynthesis, pantothenate => CoA (module M00120, complete in this genome)
1. Pantothenate => D-4'-Phosphopantothenate. ATP + Pantothenate <=> ADP + D-4'-Phosphopantothenate (R03018, EC 2.7.1.33). Catalysed by type III pantothenate kinase: coaX (RCFBP_21180).
2. D-4'-Phosphopantothenate => (R)-4'-Phosphopantothenoyl-L-cysteine. CTP + D-4'-Phosphopantothenate + L-Cysteine <=> CMP + Diphosphate + (R)-4'-Phosphopantothenoyl-L-cysteine (R04231, EC 6.3.2.5). Catalysed by phosphopantothenoylcysteine decarboxylase / phosphopantothenate---cysteine ligase: coaBC (RCFBP_10964).
3. (R)-4'-Phosphopantothenoyl-L-cysteine => Pantetheine 4'-phosphate. (R)-4'-Phosphopantothenoyl-L-cysteine <=> Pantetheine 4'-phosphate + CO2 (R03269, EC 4.1.1.36). Catalysed by phosphopantothenoylcysteine decarboxylase / phosphopantothenate---cysteine ligase: coaBC.
4. Pantetheine 4'-phosphate => Dephospho-CoA. ATP + Pantetheine 4'-phosphate <=> Diphosphate + Dephospho-CoA (R03035, EC 2.7.7.3). Catalysed by pantetheine-phosphate adenylyltransferase: coaD (RCFBP_21098).
5. Dephospho-CoA => CoA. ATP + Dephospho-CoA <=> ADP + CoA (R00130, EC 2.7.1.24). Catalysed by dephospho-CoA kinase: coaE (RCFBP_10632).

## Biotin biosynthesis, pimeloyl-ACP/CoA => biotin (module M00123, complete in this genome)
1. Pimeloyl-[acyl-carrier protein] => 8-Amino-7-oxononanoate. Pimeloyl-[acyl-carrier protein] + L-Alanine <=> 8-Amino-7-oxononanoate + Acyl-carrier protein + CO2 (R10124, EC 2.3.1.47). Catalysed by 8-amino-7-oxononanoate synthase: bioF (RCFBP_11857).
2. New starting compound: Pimeloyl-CoA => 8-Amino-7-oxononanoate. Pimeloyl-CoA + L-Alanine <=> 8-Amino-7-oxononanoate + CoA + CO2 (R03210, EC 2.3.1.47). Catalysed by 8-amino-7-oxononanoate synthase: bioF.
3. 8-Amino-7-oxononanoate => 7,8-Diaminononanoate. S-Adenosyl-L-methionine + 8-Amino-7-oxononanoate <=> S-Adenosyl-4-methylthio-2-oxobutanoate + 7,8-Diaminononanoate (R03231, EC 2.6.1.62). Catalysed by adenosylmethionine---8-amino-7-oxononanoate aminotransferase: bioA (RCFBP_11858).
4. 7,8-Diaminononanoate => Dethiobiotin. ATP + 7,8-Diaminononanoate + CO2 <=> ADP + Orthophosphate + Dethiobiotin (R03182, EC 6.3.3.3). Catalysed by dethiobiotin synthetase: bioD (RCFBP_11856).
5. Dethiobiotin => Biotin. Dethiobiotin + Sulfur donor + 2 S-Adenosyl-L-methionine + 2 e- + 2 H+ <=> Biotin + 2 L-Methionine + 2 5'-Deoxyadenosine (R01078, EC 2.8.1.6). Catalysed by biotin synthase: bioB (RCFBP_21227).

## Molybdenum cofactor biosynthesis, GTP => molybdenum cofactor (module M00880, complete in this genome)
1. GTP => (8S)-3',8-Cyclo-7,8-dihydroguanosine 5'-triphosphate. GTP + S-Adenosyl-L-methionine + Reduced acceptor <=> (8S)-3',8-Cyclo-7,8-dihydroguanosine 5'-triphosphate + 5'-Deoxyadenosine + L-Methionine + Acceptor (R09394, EC 4.1.99.22). Catalysed by GTP 3',8-cyclase: moaA (RCFBP_20441).
2. (8S)-3',8-Cyclo-7,8-dihydroguanosine 5'-triphosphate => Precursor Z. (8S)-3',8-Cyclo-7,8-dihydroguanosine 5'-triphosphate + H2O <=> Precursor Z + Diphosphate (R11372, EC 4.6.1.17). Catalysed by cyclic pyranopterin monophosphate synthase: moaC (RCFBP_20914).
3. Precursor Z => Molybdopterin. Precursor Z + 2 Thiocarboxy-[sulfur-carrier protein] <=> Molybdopterin + 2 Sulfur-carrier protein (R09395, EC 2.8.1.12). Catalysed by molybdopterin synthase catalytic subunit: moaE (RCFBP_20094).
4. Molybdopterin => Adenylated molybdopterin. ATP + Molybdopterin <=> Diphosphate + Adenylated molybdopterin (R09726, EC 2.7.7.75). Catalysed by molybdopterin adenylyltransferase: mogA (RCFBP_20525).
5. Adenylated molybdopterin => Molybdoenzyme molybdenum cofactor. Adenylated molybdopterin + Molybdate <=> Molybdoenzyme molybdenum cofactor + AMP + H2O (R09735, EC 2.10.1.1). Catalysed by molybdopterin molybdotransferase: moeA (RCFBP_20096), moeA (RCFBP_20443).

## Adenine ribonucleotide biosynthesis, IMP => ADP,ATP (module M00049, complete in this genome)
1. IMP => N6-(1,2-Dicarboxyethyl)-AMP. GTP + IMP + L-Aspartate <=> GDP + Orthophosphate + N6-(1,2-Dicarboxyethyl)-AMP (R01135, EC 6.3.4.4). Catalysed by adenylosuccinate synthase: purA (RCFBP_20207).
2. N6-(1,2-Dicarboxyethyl)-AMP => AMP. N6-(1,2-Dicarboxyethyl)-AMP <=> Fumarate + AMP (R01083, EC 4.3.2.2). Catalysed by adenylosuccinate lyase: purB (RCFBP_10730).
3. AMP => ADP. ATP + AMP <=> 2 ADP (R00127, EC 2.7.4.3). Catalysed by adenylate kinase: adk (RCFBP_10862).
4. ADP => ATP. ATP + NDP <=> ADP + Nucleoside triphosphate (R00331, EC 2.7.4.6). Catalysed by nucleoside-diphosphate kinase: ndk.

## Lipoic acid biosynthesis, plants and bacteria, octanoyl-ACP => dihydrolipoyl-E2/H (module M00881, complete in this genome)
1. Octanoyl-[acp] => [Lipoyl-carrier protein E2]-N6-octanoyl-L-lysine. Octanoyl-[acp] + Lipoyl-carrier protein E2 <=> [Lipoyl-carrier protein E2]-N6-octanoyl-L-lysine + Acyl-carrier protein (R12427, EC 2.3.1.181). Catalysed by lipoyl(octanoyl) transferase: lipB (RCFBP_21164).
2. [Lipoyl-carrier protein E2]-N6-octanoyl-L-lysine => Enzyme N6-(dihydrolipoyl)lysine. [Lipoyl-carrier protein E2]-N6-octanoyl-L-lysine + [Fe-S] cluster scaffold protein carrying a [4Fe-4S]2+ cluster + 2 S-Adenosyl-L-methionine + 2 Reduced [2Fe-2S] ferredoxin + 8 H+ <=> Enzyme N6-(dihydrolipoyl)lysine + [Fe-S] cluster scaffold protein + 2 Hydrogen sulfide + 4 Fe2+ + 2 L-Methionine + 2 5'-Deoxyadenosine + 2 Oxidized [2Fe-2S] ferredoxin (R12423, EC 2.8.1.8). Catalysed by lipoyl synthase: lipA (RCFBP_21165).
3. From the substrate of step 1: Octanoyl-[acp] => [Glycine cleavage system H]-N6-octanoyl-L-lysine. Octanoyl-[acp] + Glycine cleavage system H <=> [Glycine cleavage system H]-N6-octanoyl-L-lysine + Acyl-carrier protein (R12428, EC 2.3.1.181). Catalysed by lipoyl(octanoyl) transferase: lipB.
4. [Glycine cleavage system H]-N6-octanoyl-L-lysine => Dihydrolipoylprotein. [Glycine cleavage system H]-N6-octanoyl-L-lysine + [Fe-S] cluster scaffold protein carrying a [4Fe-4S]2+ cluster + 2 S-Adenosyl-L-methionine + 2 Reduced [2Fe-2S] ferredoxin + 8 H+ <=> Dihydrolipoylprotein + [Fe-S] cluster scaffold protein + 2 Hydrogen sulfide + 4 Fe2+ + 2 L-Methionine + 2 5'-Deoxyadenosine + 2 Oxidized [2Fe-2S] ferredoxin (R12424, EC 2.8.1.8). Catalysed by lipoyl synthase: lipA.

## Glutathione biosynthesis, glutamate => glutathione (module M00118, complete in this genome)
1. L-Glutamate => gamma-L-Glutamyl-L-cysteine. ATP + L-Glutamate + L-Cysteine <=> ADP + Orthophosphate + gamma-L-Glutamyl-L-cysteine (R00894, EC 6.3.2.2). Catalysed by glutamate---cysteine ligase: RCFBP_21143.
2. gamma-L-Glutamyl-L-cysteine => Glutathione. ATP + gamma-L-Glutamyl-L-cysteine + Glycine <=> ADP + Orthophosphate + Glutathione (R00497, EC 6.3.2.3). Catalysed by glutathione synthase: gshB (RCFBP_21142).

## Pimeloyl-ACP biosynthesis, BioC-BioH pathway, malonyl-ACP => pimeloyl-ACP (module M00572, partly present)
1. Malonyl-[acyl-carrier protein] => Malonyl-[acp] methyl ester. S-Adenosyl-L-methionine + Malonyl-[acyl-carrier protein] <=> S-Adenosyl-L-homocysteine + Malonyl-[acp] methyl ester (R09543, EC 2.1.1.197). Catalysed by malonyl-CoA O-methyltransferase: RCFBP_21127.
2. Malonyl-[acp] methyl ester => 3-Ketoglutaryl-[acp] methyl ester. Malonyl-[acp] methyl ester + Malonyl-[acyl-carrier protein] <=> 3-Ketoglutaryl-[acp] methyl ester + CO2 + Acyl-carrier protein (R10115, EC 2.3.1.179, 2.3.1.41). Catalysed by 3-oxoacyl-[acyl-carrier-protein] synthase I: RCFBP_21057; 3-oxoacyl-[acyl-carrier-protein] synthase II: fabF (RCFBP_20424).
3. 3-Ketoglutaryl-[acp] methyl ester => 3-Hydroxyglutaryl-[acp] methyl ester. 3-Ketoglutaryl-[acp] methyl ester + NADPH + H+ <=> 3-Hydroxyglutaryl-[acp] methyl ester + NADP+ (R10116, EC 1.1.1.100). Catalysed by 3-oxoacyl-[acyl-carrier protein] reductase: RCFBP_11080, fabG (RCFBP_11210), fabG (RCFBP_20426), fabG (RCFBP_20940), fabG (RCFBP_21049).
4. 3-Hydroxyglutaryl-[acp] methyl ester => Enoylglutaryl-[acp] methyl ester. 3-Hydroxyglutaryl-[acp] methyl ester <=> Enoylglutaryl-[acp] methyl ester + H2O (R10117, EC 4.2.1.59). Catalysed by 3-hydroxyacyl-[acyl-carrier-protein] dehydratase: fabZ (RCFBP_20018).
5. Enoylglutaryl-[acp] methyl ester => Glutaryl-[acp] methyl ester. Enoylglutaryl-[acp] methyl ester + NADPH + H+ <=> Glutaryl-[acp] methyl ester + NADP+ (R10118, EC 1.3.1.10). Catalysed by enoyl-[acyl-carrier protein] reductase I: fabI (RCFBP_20261).
6. Glutaryl-[acp] methyl ester => 3-Ketopimeloyl-[acp] methyl ester. Glutaryl-[acp] methyl ester + Malonyl-[acyl-carrier protein] <=> 3-Ketopimeloyl-[acp] methyl ester + CO2 + Acyl-carrier protein (R10119, EC 2.3.1.179, 2.3.1.41). Catalysed by 3-oxoacyl-[acyl-carrier-protein] synthase I: RCFBP_21057; 3-oxoacyl-[acyl-carrier-protein] synthase II: fabF.
7. 3-Ketopimeloyl-[acp] methyl ester => 3-Hydroxypimeloyl-[acp] methyl ester. 3-Ketopimeloyl-[acp] methyl ester + NADPH + H+ <=> 3-Hydroxypimeloyl-[acp] methyl ester + NADP+ (R10120, EC 1.1.1.100). Catalysed by 3-oxoacyl-[acyl-carrier protein] reductase: RCFBP_11080, fabG.
8. 3-Hydroxypimeloyl-[acp] methyl ester => Enoylpimeloyl-[acp] methyl ester. 3-Hydroxypimeloyl-[acp] methyl ester <=> Enoylpimeloyl-[acp] methyl ester + H2O (R10121, EC 4.2.1.59). Catalysed by 3-hydroxyacyl-[acyl-carrier-protein] dehydratase: fabZ.
9. Enoylpimeloyl-[acp] methyl ester => Pimeloyl-[acyl-carrier protein] methyl ester. Enoylpimeloyl-[acp] methyl ester + NADPH + H+ <=> Pimeloyl-[acyl-carrier protein] methyl ester + NADP+ (R10122, EC 1.3.1.10). Catalysed by enoyl-[acyl-carrier protein] reductase I: fabI.
